YL44 (AGStecher/OMM12-Resource): Rubisco shunt
Organism: Akkermansia muciniphila
24 reactions and 6 genes.

reaction | equation | compartment | EC | gene rule | PMID
2-phospho-D-glycerate hydro-lyase (phosphoenolpyruvate-forming) | 2-Phospho-D-glycerate ⇌ H2O + Phosphoenolpyruvate | cytosol | 4.2.1.11 | QQR33002_1 or QQR33334_1 | -
ATP:pyruvate 2-O-phosphotransferase | H+ + ADP + Phosphoenolpyruvate → Pyruvate + ATP | cytosol | 2.7.1.40 | QQR32565_1 | -
GTP:pyruvate 2-O-phosphotransferase | H+ + Phosphoenolpyruvate + GDP → Pyruvate + GTP | cytosol | 2.7.1.40 | QQR32565_1 | -
CTP:pyruvate 2-O-phosphotransferase | H+ + Phosphoenolpyruvate + CDP → Pyruvate + CTP | cytosol | 2.7.1.40 | QQR32565_1 | -
UTP:pyruvate 2-O-phosphotransferase | H+ + UDP + Phosphoenolpyruvate → Pyruvate + UTP | cytosol | 2.7.1.40 | QQR32565_1 | -
ITP:pyruvate 2-O-phosphotransferase | H+ + Phosphoenolpyruvate + IDP → Pyruvate + ITP | cytosol | 2.7.1.40 | QQR32565_1 | -
dATP:pyruvate 2-O-phosphotransferase | H+ + Phosphoenolpyruvate + dADP → Pyruvate + dATP | cytosol | 2.7.1.40 | QQR32565_1 | -
dGTP:pyruvate 2-O-phosphotransferase | H+ + Phosphoenolpyruvate + dGDP → Pyruvate + dGTP | cytosol | 2.7.1.40 | QQR32565_1 | -
NTP:pyruvate O2-phosphotransferase | H+ + Phosphoenolpyruvate + NDP → Pyruvate + NTP | cytosol | 2.7.1.40 | QQR32565_1 | -
2-Phospho-D-glycerate 2,3-phosphomutase | 2-Phospho-D-glycerate ⇌ 3-Phosphoglycerate | cytosol | 5.4.2.12 | QQR32463_1 or QQR32895_1 | -
3-Phospho-D-erythronate hydro-lyase | 3-Phospho-D-erythronate ⇌ H2O + Phosphoenol-4-deoxy-3-tetrulosonate | cytosol | 4.2.1.11 | QQR33002_1 or QQR33334_1 | -
Ribulose Phosphate 3 Epimerase | L-ribulose-5-phosphate ⇌ L-Xylulose 5-phosphate | cytosol | 5.1.3.1 | - | -
D-ribose-5-phosphate aldose-ketose-isomerase | ribose-5-phosphate ⇌ D-Ribulose5-phosphate | cytosol | 5.3.1.6 | - | -
D-Ribulose-5-phosphate 3-epimerase | D-Ribulose5-phosphate ⇌ D-Xylulose5-phosphate | cytosol | 5.1.3.1 | - | -
D-Fructose 6-phosphate:D-glyceraldehyde-3-phosphate glycolaldehyde transferase | D-fructose-6-phosphate + Glyceraldehyde3-phosphate ⇌ D-Xylulose5-phosphate + D-Erythrose4-phosphate | cytosol | 2.2.1.1 | QQR32661_1 | -
Sedoheptulose-7-phosphate:D-glyceraldehyde-3-phosphate glycolaldehyde transferase | Glyceraldehyde3-phosphate + Sedoheptulose7-phosphate ⇌ ribose-5-phosphate + D-Xylulose5-phosphate | cytosol | 2.2.1.1 | QQR32661_1 | -
sedoheptulose-7-phosphate:D-glyceraldehyde-3-phosphate glycolaldehydetransferase | ribose-5-phosphate + Aminofructose 6-phosphate ⇌ Sedoheptulose7-phosphate + Iminoerythrose 4-phosphate | cytosol | 2.2.1.1 | QQR32661_1 | -
D-Sedoheptulose-7-phosphate:thiamin diphosphate glycolaldehydetransferase | TPP + Sedoheptulose7-phosphate ⇌ ribose-5-phosphate + 2-(1,2-Dihydroxyethyl)-TPP | cytosol | 2.2.1.1 | QQR32661_1 | -
D-xylulose-5-phosphate:thiamin diphosphate glycolaldehydetransferase | TPP + D-Xylulose5-phosphate ⇌ Glyceraldehyde3-phosphate + 2-(1,2-Dihydroxyethyl)-TPP | cytosol | 2.2.1.1 | QQR32661_1 | -
Sedoheptulose-7-phosphate:D-glyceraldehyde-3-phosphate glycolaldehyde transferase | Glyceraldehyde3-phosphate + Sedoheptulose7-phosphate ⇌ D-Xylulose5-phosphate + alpha-D-Ribose 5-phosphate | cytosol | 2.2.1.1 | QQR32661_1 | -
beta-D-Fructose 6-phosphate:D-glyceraldehyde-3-phosphate glycolaldehyde transferase | Glyceraldehyde3-phosphate + 6-O-phosphonato-beta-D-fructofuranose ⇌ D-Xylulose5-phosphate + D-Erythrose4-phosphate | cytosol | 2.2.1.1 | QQR32661_1 | -
D-ribose-5-phosphate aldose-ketose-isomerase | alpha-D-Ribose 5-phosphate ⇌ D-Ribulose5-phosphate | cytosol | 5.3.1.6 | - | -
sedoheptulose-7-phosphate:D-glyceraldehyde-3-phosphate glycolaldehydetransferase | Aminofructose 6-phosphate + alpha-D-Ribose 5-phosphate ⇌ Sedoheptulose7-phosphate + Iminoerythrose 4-phosphate | cytosol | 2.2.1.1 | QQR32661_1 | -
D-Sedoheptulose-7-phosphate:thiamin diphosphate glycolaldehydetransferase | TPP + Sedoheptulose7-phosphate ⇌ 2-(1,2-Dihydroxyethyl)-TPP + alpha-D-Ribose 5-phosphate | cytosol | 2.2.1.1 | QQR32661_1 | -